Pathway: Propanoate metabolism - Campylobacter jejuni subsp. jejuni S3
KEGG pathway cjs00640
Organism: Campylobacter jejuni subsp. jejuni S3 (Prokaryotes > Bacteria > Campylobacterota > Campylobacter)
Projected from a reference pathway through KEGG orthologs, so not all of it need apply to this organism.
Class: Metabolism > Carbohydrate metabolism

Reactions:
(Z)-But-2-ene-1,2,3-tricarboxylate <=> (2S,3R)-3-Hydroxybutane-1,2,3-tricarboxylate. (2S,3R)-3-Hydroxybutane-1,2,3-tricarboxylate <=> (Z)-But-2-ene-1,2,3-tricarboxylate + H2O (R04425, EC 4.2.1.99). Catalysed by aconitate hydratase 2 / 2-methylisocitrate dehydratase: acnB (CJS3_0879).
Propanoyl-CoA <=> Propionyladenylate. Propionyladenylate + CoA <=> AMP + Propanoyl-CoA (R00926, EC 6.2.1.1). Catalysed by acetyl-CoA synthetase: acs (CJS3_1615).
Propionyladenylate <=> Propanoate. ATP + Propanoate <=> Diphosphate + Propionyladenylate (R01354, EC 6.2.1.1). Catalysed by acetyl-CoA synthetase: acs.
Propanoyl phosphate <=> Propanoyl-CoA. Propanoyl-CoA + Orthophosphate <=> Propanoyl phosphate + CoA (R00921, EC 2.3.1.8). Catalysed by phosphate acetyltransferase: pta (CJS3_0739).
Propanoate <=> Propanoyl phosphate. ATP + Propanoate <=> ADP + Propanoyl phosphate (R01353, EC 2.7.2.1). Catalysed by acetate kinase: ackA (CJS3_0740).
Acetyl-CoA => Malonyl-CoA. ATP + Acetyl-CoA + HCO3- <=> ADP + Orthophosphate + Malonyl-CoA (R00742, EC 6.4.1.2). Catalysed by acetyl-CoA carboxylase, biotin carboxylase subunit: accC-2 (CJS3_1387); acetyl-CoA carboxylase carboxyl transferase subunit alpha: accA (CJS3_0433); acetyl-CoA carboxylase carboxyl transferase subunit beta: accD (CJS3_0126); acetyl-CoA carboxylase biotin carboxyl carrier protein: accB (CJS3_1388).
Succinate <=> Succinyl-CoA. ATP + Succinate + CoA <=> ADP + Orthophosphate + Succinyl-CoA (R00405, EC 6.2.1.5). Catalysed by succinyl-CoA synthetase alpha subunit: sucD (CJS3_0524); succinyl-CoA synthetase beta subunit: sucC (CJS3_0523).
2-Hydroxybutanoic acid <=> 2-Oxobutanoate. 2-Hydroxybutanoic acid + NAD+ <=> 2-Oxobutanoate + NADH + H+ (R01000, EC 1.1.1.27). Catalysed by L-lactate dehydrogenase: ldh (CJS3_1209).

Compounds on the reference map, across all species:
Acetyl-CoA; Succinate; Thiamin diphosphate; Malonyl-CoA; Succinyl-CoA; beta-Alanine; Propanoyl-CoA; 2-Oxobutanoate; Glycerone phosphate; Propanoate; (S)-Lactate; 3-Oxopropanoate; (S)-Lactaldehyde; Propanal; Acrylic acid; Methylglyoxal; Propane-1,2-diol; (S)-Methylmalonyl-CoA; Propynoate; Lactoyl-CoA; Propenoyl-CoA; 3-Hydroxypropanoate; (R)-Methylmalonyl-CoA; Methylmalonate; 2-Methylcitrate; beta-Alanyl-CoA; Propanoyl phosphate; (Z)-But-2-ene-1,2,3-tricarboxylate; (2S,3R)-3-Hydroxybutane-1,2,3-tricarboxylate; Hydroxyacetone; 3-Hydroxypropionyl-CoA; Propane-1-ol; Propionyladenylate; 2-Hydroxybutanoic acid; 3-Oxopropionyl-CoA; (S)-Methylmalonate semialdehyde; Enzyme N6-(lipoyl)lysine; Enzyme N6-(dihydrolipoyl)lysine; 2-(alpha-Hydroxypropyl)thiamine diphosphate; Enzyme N6-(S-propyldihydrolipoyl)lysine; 2-Methyl-trans-aconitate

Related pathways:
Glycolysis / Gluconeogenesis; Citrate cycle (TCA cycle); Glycine, serine and threonine metabolism; Cysteine and methionine metabolism; Valine, leucine and isoleucine degradation; beta-Alanine metabolism; Pyruvate metabolism; C5-Branched dibasic acid metabolism; Pantothenate and CoA biosynthesis
